Cardiolipin Biosynthesis CL(18:4(6Z,9Z,12Z,15Z)/14:0/20:4(5Z,8Z,11Z,14Z)/18:1(9Z)) (SMP0218981)

Organism: Homo sapiens
Category: Metabolite Pathway / Metabolic

Summary:
Cardiolipin (CL) is an important component of the inner mitochondrial membrane where it constitutes about 20% of the total lipid composition. It is essential for the optimal function of numerous enzymes that are involved in mitochondrial energy metabolism (Wikipedia). Cardiolipin biosynthesis occurs mainly in the mitochondria, but there also exists an alternative synthesis route for CDP-diacylglycerol that takes place in the endoplasmic reticulum. This second route may supplement this pathway. All membrane-localized enzymes are coloured dark green in the image. First, dihydroxyacetone phosphate (or glycerone phosphate) from glycolysis is used by the cytosolic enzyme glycerol-3-phosphate dehydrogenase [NAD(+)] to synthesize sn-glycerol 3-phosphate. Second, the mitochondrial outer membrane enzyme glycerol-3-phosphate acyltransferase esterifies an acyl-group to the sn-1 position of sn-glycerol 3-phosphate to form 1-acyl-sn-glycerol 3-phosphate (lysophosphatidic acid or LPA). Third, the enzyme 1-acyl-sn-glycerol-3-phosphate acyltransferase converts LPA into phosphatidic acid (PA or 1,2-diacyl-sn-glycerol 3-phosphate) by esterifying an acyl-group to the sn-2 position of the glycerol backbone. PA is then transferred to the inner mitochondrial membrane to continue cardiolipin synthesis. Fourth, magnesium-dependent phosphatidate cytidylyltransferase catalyzes the conversion of PA into CDP-diacylglycerol. Fifth, CDP-diacylglycerol--glycerol-3-phosphate 3-phosphatidyltransferase synthesizes phosphatidylglycerophosphate (PGP). Sixth, phosphatidylglycerophosphatase and protein-tyrosine phosphatase dephosphorylates PGP to form phosphatidylglycerol (PG). Last, cardiolipin synthase catalyzes the synthesis of cardiolipin by transferring a phosphatidyl group from a second CDP-diacylglycerol to PG. It requires a divalent metal cation cofactor.

Reactions among these elements:
1. Dihydroxyacetone phosphate + NADH => Glycerol 3-phosphate + NAD; catalysed by Glycerol-3-phosphate dehydrogenase [NAD(+)], cytoplasmic (GPD1)
2. Stearidonoyl-CoA + Glycerol 3-phosphate => Coenzyme A + LysoPA(18:4(6Z,9Z,12Z,15Z)/0:0); catalysed by Glycerol-3-phosphate acyltransferase (GPAM)

Proteins:
Glycerol-3-phosphate dehydrogenase [NAD(+)], cytoplasmic (GPD1, P21695); 1-Acyl-sn-glycerol-3-phosphate acyltransferase epsilon (AGPAT5, Q9NUQ2); Phosphatidate cytidylyltransferase 2 (CDS2, O95674); CDP-diacylglycerol--glycerol-3-phosphate 3-phosphatidyltransferase, mitochondrial (PGS1, Q32NB8); Phosphatidylglycerophosphatase and protein-tyrosine phosphatase 1 (PTPMT1, Q8WUK0); Cardiolipin synthase (CRLS1, Q9UJA2); Glycerol-3-phosphate acyltransferase

Genes in the diagram:
GPAM

Metabolites:
CDP-DG(20:4(5Z,8Z,11Z,14Z)/18:1(9Z)); Coenzyme A; Cytidine monophosphate; Cytidine triphosphate; Dihydroxyacetone phosphate; Glycerol 3-phosphate; Hydrogen Ion; LysoPA(18:4(6Z,9Z,12Z,15Z)/0:0); NAD; NADH; PA(18:4(6Z,9Z,12Z,15Z)/14:0); PG(16:0/16:0); Phosphate; Pyrophosphate; Stearidonoyl-CoA; Tetradecanoyl-CoA ; Water

References:
PMID 16678169, PMID 21173190, PMID 22409430, PMID 18238778, PMID 16460752, PMID 24549054, PMID 7772607, PMID 14702039, PMID 17974005